One subsystem of AGORA2 Klebsiella pneumoniae subsp pneumoniae ST258 K28BO, a genome-scale metabolic model of Klebsiella pneumoniae subsp pneumoniae ST258 K28BO, version 2.01: 238 reactions and 117 genes.
Reactions are grouped by the subsystem they have in other AGORA2 strains.

1. Demand for ATP, Cytosolic
   ATP + H2O => ADP + H+ + phosphate  (cytoplasm)
   MetaNetX MNXR892

2. DNA replication
   => DNA replication  (cytoplasm)
   Genes: unknown genes and BN427_RS03210 and BN427_RS04415 and BN427_RS10600 and BN427_RS14835 and unknown gene and (WP_002913012.1 or BN427_RS12175) and BN427_RS17470 and unknown genes and BN427_RS14870 and (BN427_RS26280 or WP_032458904.1 or WP_004152644.1 or WP_004152654.1 or BN427_RS15255 or BN427_RS26340) and BN427_RS03205 and (BN427_RS07710 or WP_002901763.1) and BN427_RS11615 and unknown gene and BN427_RS01680 and unknown gene and (BN427_RS03220 or WP_004151531.1) and (BN427_RS14670 or WP_032459264.1 or WP_004152207.1 or WP_002917631.1) and unknown gene and BN427_RS07035

3. Protein biosynthesis
   => Protein biosynthesis  (cytoplasm)
   Genes: BN427_RS13305 and (BN427_RS23925 or WP_002919147.1) and BN427_RS13300 and BN427_RS23840 and BN427_RS10340 and unknown gene and BN427_RS23790 and BN427_RS26110 and BN427_RS23855 and BN427_RS00525 and BN427_RS23850 and (BN427_RS19970 or BN427_RS20445) and BN427_RS23825 and (BN427_RS29765 or BN427_RS03915) and BN427_RS26115 and BN427_RS02405 and BN427_RS23810 and BN427_RS12710 and BN427_RS10325 and (BN427_RS23615 or BN427_RS09015) and BN427_RS23895 and BN427_RS10335 and BN427_RS01755 and BN427_RS24930 and BN427_RS02365 and BN427_RS20205 and BN427_RS23880 and BN427_RS23795 and BN427_RS00615 and BN427_RS09600 and BN427_RS14675 and BN427_RS23845 and BN427_RS20210 and unknown gene and BN427_RS24240 and BN427_RS23820 and BN427_RS11635 and BN427_RS23800 and BN427_RS23830 and BN427_RS23815 and unknown gene and BN427_RS11215 and BN427_RS17460 and BN427_RS15880 and BN427_RS23785 and BN427_RS22395 and BN427_RS10320 and BN427_RS23835 and BN427_RS24245 and BN427_RS15325 and BN427_RS15080 and BN427_RS20215 and BN427_RS03200 and BN427_RS17180 and BN427_RS26105 and unknown gene and BN427_RS14185 and (BN427_RS03920 or BN427_RS28335) and BN427_RS23865 and BN427_RS23860 and unknown gene and BN427_RS23145 and BN427_RS23885 and BN427_RS13310 and BN427_RS23780 and BN427_RS22390 and BN427_RS27970 and BN427_RS15095 and BN427_RS23805 and BN427_RS04460 and BN427_RS23745 and BN427_RS23870 and BN427_RS29280 and BN427_RS23750 and (BN427_RS14350 or BN427_RS16440) and BN427_RS10330 and BN427_RS15320

4. RNA transcription
   => RNA transcription  (cytoplasm)
   Genes: BN427_RS15085 and (BN427_RS00595 or WP_002918252.1) and unknown gene and BN427_RS11800 and unknown gene and (WP_004151535.1 or BN427_RS31010) and BN427_RS20195 and unknown gene and BN427_RS10980 and BN427_RS23890 and BN427_RS20200 and BN427_RS14745 and (WP_004144518.1 or BN427_RS14665)

Boundary reactions, cytoplasm, leaves the system: 2-(Hydroxymethyl)phenol; 4-Hydroxy-benzyl alcohol; 5-deoxyribose; 5-Methylthio-D-ribose; Hydroquinone; KDO(2)-lipid IV(A) with laurate.

Boundary reactions, cytoplasm, both ways: 4,5-dihydroxy-2,3-pentanedione; Produced biomass; 5,6-Dimethylbenzimidazole.

Boundary reactions, extracellular, both ways: (S)-propane-1,2-diol; Propane-1,3-diol; 1,5-Diaminopentane; meso-2,6-Diaminoheptanedioate; 2-Hydroxyphenylacetate; (3,4-dihydroxyphenyl)acetate; 3-Hydroxyphenylacetate; 4-Aminobutanoate; (4-hydroxyphenyl)acetaldehyde; 5-Aminosalicylic Acid (Mesalamine); 5-Fluorouracil; 7-Aminoclonazepam; chenodeoxycholate; L-cysteate(1-); L-arabinitol; Acetate; N-Acetyl-5-Aminosalicylic Acid; Acetaldehyde; N-acetyl-D-glucosamine; N-Acetylisoniazid; (R)-Acetoin; Adenosine; Adenosylcobalamin; 2-Oxoglutarate; D-alanine; L-alanyl-L-aspartate; L-alanyl-L-glutamine; L-alanyl-L-glutamate; L-alanylglycine; L-alanyl-L-histidine; L-alanyl-L-leucine; L-alanyl-L-threonine; Allantoin; 7-Amino Nitrozepam; L-arabinose; Arabinotriose; Arbutin; L-arginine; arsenite; arsenate; L-aspartate; (R)-3-hydroxybutyrate; R R 2 3 Butanediol; butanesulfonate; benzoate; Benzamide; calcium(2+); Cob(I)alamin; Cob(II)alamin; Cadmium; cellobiose; L-cysteinylglycine; Chloramphenicol; Choline; Cholate; Citrate; Chloride; Carbon dioxide; Co2+; cytosine; Cu2+; Cytidine; Clonazepam; 2-deoxyadenosine; deoxycholic acid; Deoxycytidine; Gemcitabine; 2,2-Difluorodeoxyuridine; glycochenodeoxycholate; Deoxyguanosine; 2,3-dihydroxicinnamic acid; 3-(2,3-Dihydroxyphenyl)propanoate; Diacetyl; Deoxyinosine; 2-deoxy-D-ribose; Deoxyuridine; Ethanolamine; ethanesulfonate; Ethanol; formaldehyde; 5-Fluorocytosine; Fe2+; Fe3+; Ferrichrome; Formate; D-Fructose; L-Fucose 1-phosphate; L-fucose; Fumarate; D-Glucose 6-phosphate; D-Galactose; D-Galactarate; D-Galactonate; galactitol; D-Galacturonate; D-Glucosamine; glycocholate; D-glucose; D-gluconate; D-glucarate(2-); D-glucuronate; L-glutamine; L-glutamate; Glycine; Glycyl-L-asparagine; Glycyl-L-aspartate; glycine betaine; Glycerol; Glycerol 3-phosphate; Gly-Cys; Glycyl-L-glutamine; Glycyl-L-glutamate; Glycylleucine; Glycyl-L-methionine; Glycylphenylalanine; Glycylproline; Glycyl-L-tyrosine; Guanosine; proton; Hydrogen; Water; Hexadecanoate (n-C16:0); hexanesulfonate; Hg2+; L-histidine; Hypoxanthine; L-isoleucine; myo-inositol; Inosine; Isethionic acid; Isoniazid; potassium; Kestose (2 fru, 1 glc inulin-type fructo-oligosaccharide); Kestopentaose (4 fru, 1 glc inulin-type fructo-oligosaccharide); Kestotetraose (3 fru, 1 glc inulin-type fructo-oligosaccharide); D-lactate; L-lactate; Lactulose; Lactose; L-leucine; L-lysine; L-malate; Maltose; Maltohexaose; maltotriose; D-Mannose; D-Mannose 6-phosphate; mannotriose (beta-1,4); Melibiose; methanol.

Boundary reactions, extracellular, both ways: D-Methionine; L-methionine; L-methionyl-L-alanine; L-methionine-R-sulfoxide; L-Methionine Sulfoxide; magnesium; methylammonium; Mn2+; D-Mannitol; 3-(n-Morpholino)Propanesulfonic Acid; methanesulfonate; Sodium; Nicotinate; Nicotinamide; Nitrosochloramphenicol; Ammonium; nickel; NMN; Nitrite; Nitrate; Nitrazepam, Benzalin, Neozepam; O2; octadecanoate (n-C18:0); Ornithine; oxalate(2-); Lead; L-phenylalanine; Protoheme; hydrogenphosphate; (R)-Pantothenate; Diphosphate; Phenylpropanoate; L-proline; Putrescine; R406; R788 (Fostamatinib); Raffinose; D-ribose; Riboflavin; L-Rhamnose; Salicin; D-glucitol; D-serine; L-serine; Siroheme; sulfate; Spermidine; L-Sorbose; Stachyose; Succinate; Sucrose; sulfoacetate; Taurine; taurocholate; taurochenodeoxycholate; Taurodeoxycholic acid; Thiamin; L-threonine; Thymidine; trimethylamine; Trimethylamine N-oxide; Trehalose; L-tryptophan; thiosulfate(2-); tetradecanoate (n-C14:0); Tyramine; L-tyrosine; uracil; Urea; Uridine; L-valine; Xanthine; aldehydo-D-xylose; Xylooligosaccharide, xylotetraose; Zinc.

Genes: BN427_RS03210, BN427_RS04415, BN427_RS10600, BN427_RS14835, WP_002913012.1, BN427_RS12175, BN427_RS17470, BN427_RS14870, BN427_RS26280, WP_032458904.1, WP_004152644.1, WP_004152654.1, BN427_RS15255, BN427_RS26340, BN427_RS03205, BN427_RS07710, WP_002901763.1, BN427_RS11615, BN427_RS01680, BN427_RS03220, WP_004151531.1, BN427_RS14670, WP_032459264.1, WP_004152207.1, WP_002917631.1, BN427_RS07035, BN427_RS13305, BN427_RS23925, WP_002919147.1, BN427_RS13300, BN427_RS23840, BN427_RS10340, BN427_RS23790, BN427_RS26110, BN427_RS23855, BN427_RS00525, BN427_RS23850, BN427_RS19970, BN427_RS20445, BN427_RS23825, BN427_RS29765, BN427_RS03915, BN427_RS26115, BN427_RS02405, BN427_RS23810, BN427_RS12710, BN427_RS10325, BN427_RS23615, BN427_RS09015, BN427_RS23895, BN427_RS10335, BN427_RS01755, BN427_RS24930, BN427_RS02365, BN427_RS20205, BN427_RS23880, BN427_RS23795, BN427_RS00615, BN427_RS09600, BN427_RS14675, BN427_RS23845, BN427_RS20210, BN427_RS24240, BN427_RS23820, BN427_RS11635, BN427_RS23800, BN427_RS23830, BN427_RS23815, BN427_RS11215, BN427_RS17460, BN427_RS15880, BN427_RS23785, BN427_RS22395, BN427_RS10320, BN427_RS23835, BN427_RS24245, BN427_RS15325, BN427_RS15080, BN427_RS20215, BN427_RS03200, BN427_RS17180, BN427_RS26105, BN427_RS14185, BN427_RS03920, BN427_RS28335, BN427_RS23865, BN427_RS23860, BN427_RS23145, BN427_RS23885, BN427_RS13310, BN427_RS23780, BN427_RS22390, BN427_RS27970, BN427_RS15095, BN427_RS23805, BN427_RS04460, BN427_RS23745, BN427_RS23870, BN427_RS29280, BN427_RS23750, BN427_RS14350, BN427_RS16440, BN427_RS10330, BN427_RS15320, BN427_RS15085, BN427_RS00595, WP_002918252.1, BN427_RS11800, WP_004151535.1, BN427_RS31010, BN427_RS20195, BN427_RS10980, BN427_RS23890, BN427_RS20200, BN427_RS14745, WP_004144518.1, BN427_RS14665

Subsystem: Exchange/demand reaction